Cardiolipin Biosynthesis CL(10:0/12:0/14:0/24:0) (PW003750)

Organism: Saccharomyces cerevisiae S288C
Source: YMDB

Proteins:
Probable 1-acyl-sn-glycerol-3-phosphate acyltransferase (SLC1, YDL052C, P33333); Glycerol-3-phosphate O-acyltransferase 1 (GPT1, YBL011W, P32784); Glycerol-3-phosphate O-acyltransferase 2 (GPT2, YKR067W, P36148); Lysophospholipid acyltransferase (ALE1, YOR175C, Q08548); CDP-diacylglycerol--glycerol-3-phosphate 3-phosphatidyltransferase (PGS1, YCL004W, P25578); Phosphatidate cytidylyltransferase (CDS1, YBR029C, P38221); Cardiolipin synthase (CRD1, YDL142C, Q07560); Lipase 5 (TGL5, YOR081C, Q12043); Lipase 4 (TGL4, YKR089C, P36165); Phosphatidylglycerophosphatase GEP4, mitochondrial (GEP4, YHR100C, P38812); Taz1p (N1NWI7); Cld1p (N1P9W4); Mitochondrial distribution and morphology protein 35 (MDM35, YKL053C-A, O60200); Mitochondrial distribution and morphology protein 10 (MDM10, YAL010C, P18409); Maintenance of mitochondrial morphology protein 1 (MMM1, YLL006W, P41800); Mitochondrial distribution and morphology protein 34 (MDM34, YGL219C, P53083); Phosphatidate cytidylyltransferase, mitochondrial (TAM41, YGR046W, P53230); Protein UPS1, mitochondrial (UPS1, YLR193C, Q05776); Lysophosphatidic acid:oleoyl-CoA acyltransferase 1 (LOA1, YPR139C, Q06508); Mitochondrial distribution and morphology protein 12 (MDM12, YOL009C, Q92328)

Metabolites:
Coenzyme A; Glycerol 3-phosphate; Pyrophosphate; LPA(16:0/0:0); Cytidine triphosphate; Palmityl-CoA; Dihydroxyacetone phosphate; Cytidine monophosphate; NADPH; NADP; hexadec-2-enoyl-CoA; palmitoyl-CoA; hydron; water; phosphate; PA(16:0/16:1(9Z)); CL(10:0/12:0/14:0/24:0); 1-MLCL(0:0/12:0/14:0/24:0); 2-MLCL(12:0/14:0/24:0/0:0); CDP-DG(10:0/12:0); CDP-DG(14:0/24:0); PA(10:0/12:0); PGP(16:0/16:0); PG(16:0/16:0); Glycerone phosphate

Reactions of these enzymes among the pathway's metabolites:
1. PA(10:0/12:0) + Hydrogen Ion + Cytidine triphosphate => Pyrophosphate + CDP-DG(10:0/12:0); enzyme: Phosphatidate cytidylyltransferase (CDS1), Phosphatidate cytidylyltransferase, mitochondrial (TAM41)
2. CDP-DG(10:0/12:0) + Glycerol 3-phosphate => PGP(16:0/16:0) + Hydrogen Ion + Cytidine monophosphate; enzyme: CDP-diacylglycerol--glycerol-3-phosphate 3-phosphatidyltransferase (PGS1)
3. PGP(16:0/16:0) + water => phosphate + PG(16:0/16:0); enzyme: Phosphatidylglycerophosphatase GEP4, mitochondrial (GEP4)
4. PG(16:0/16:0) + CDP-DG(14:0/24:0) => Cytidine monophosphate + Hydrogen Ion + CL(10:0/12:0/14:0/24:0); enzyme: Cardiolipin synthase (CRD1)
5. CL(10:0/12:0/14:0/24:0) => 1-MLCL(0:0/12:0/14:0/24:0); enzyme: Cld1p (N1P9W4)
6. 2-MLCL(12:0/14:0/24:0/0:0) => CL(10:0/12:0/14:0/24:0); enzyme: Taz1p (N1NWI7)